Biosynthesis of nucleotide sugars - Kutzneria albida
KEGG pathway kal01250
Organism: Kutzneria albida (Prokaryotes > Bacteria > Actinomycetota > Kutzneria)
Genes are placed on KEGG's reference pathway by orthology. The organism may not use every step.
Class: Pathway map

[UDP-MurNAc biosynthesis, Fru-6P => UDP-MurNAc (module M00995, complete in this genome)]
Step 1: D-Fructose 6-phosphate => D-Glucosamine 6-phosphate. L-Glutamine + D-Fructose 6-phosphate <=> L-Glutamate + D-Glucosamine 6-phosphate (R00768, EC 2.6.1.16). Catalysed by glutamine---fructose-6-phosphate transaminase (isomerizing): KALB_486, KALB_5692, KALB_8171, KALB_8452.
Step 2: D-Glucosamine 6-phosphate => alpha-D-Glucosamine 1-phosphate. alpha-D-Glucosamine 1-phosphate <=> D-Glucosamine 6-phosphate (R02060, EC 5.4.2.10). Catalysed by phosphoglucosamine mutase: KALB_8176.
Step 3: alpha-D-Glucosamine 1-phosphate => N-Acetyl-alpha-D-glucosamine 1-phosphate. Acetyl-CoA + alpha-D-Glucosamine 1-phosphate <=> CoA + N-Acetyl-alpha-D-glucosamine 1-phosphate (R05332, EC 2.3.1.157). Catalysed by bifunctional UDP-N-acetylglucosamine pyrophosphorylase / glucosamine-1-phosphate N-acetyltransferase: KALB_789.
Step 4: N-Acetyl-alpha-D-glucosamine 1-phosphate => UDP-N-acetyl-alpha-D-glucosamine. UTP + N-Acetyl-alpha-D-glucosamine 1-phosphate <=> Diphosphate + UDP-N-acetyl-alpha-D-glucosamine (R00416, EC 2.7.7.23). Catalysed by bifunctional UDP-N-acetylglucosamine pyrophosphorylase / glucosamine-1-phosphate N-acetyltransferase: KALB_789.
Step 5: UDP-N-acetyl-alpha-D-glucosamine => UDP-N-acetyl-3-(1-carboxyvinyl)-D-glucosamine. Phosphoenolpyruvate + UDP-N-acetyl-alpha-D-glucosamine <=> UDP-N-acetyl-3-(1-carboxyvinyl)-D-glucosamine + Orthophosphate (R00660, EC 2.5.1.7). Catalysed by UDP-N-acetylglucosamine 1-carboxyvinyltransferase: KALB_2024, KALB_7598.
Step 6: UDP-N-acetyl-3-(1-carboxyvinyl)-D-glucosamine => UDP-N-acetylmuramate. UDP-N-acetylmuramate + NAD+ <=> UDP-N-acetyl-3-(1-carboxyvinyl)-D-glucosamine + NADH + H+ (R03191, EC 1.3.1.98). Catalysed by UDP-N-acetylmuramate dehydrogenase: KALB_2022, KALB_8388. Alternatively: UDP-N-acetylmuramate + NADP+ <=> UDP-N-acetyl-3-(1-carboxyvinyl)-D-glucosamine + NADPH + H+ (R03192, EC 1.3.1.98). Catalysed by UDP-N-acetylmuramate dehydrogenase: KALB_2022, KALB_8388.

[UDP-Glc biosynthesis, Glc => UDP-Glc (module M00549, complete in this genome)]
Step 1: alpha-D-Glucose => alpha-D-Glucose 6-phosphate. ATP + alpha-D-Glucose <=> ADP + alpha-D-Glucose 6-phosphate (R01786, EC 2.7.1.2). Catalysed by glucokinase: KALB_149, KALB_1990, KALB_8616, KALB_8704. Alternatively: Polyphosphate + alpha-D-Glucose <=> Polyphosphate + alpha-D-Glucose 6-phosphate (R02189, EC 2.7.1.63). Catalysed by polyphosphate glucokinase: KALB_6847.
Step 2: alpha-D-Glucose 6-phosphate => D-Glucose 1-phosphate. D-Glucose 1-phosphate <=> alpha-D-Glucose 6-phosphate (R00959, EC 5.4.2.2). Catalysed by phosphoglucomutase: KALB_6737.
Step 3: D-Glucose 1-phosphate => UDP-glucose. UTP + D-Glucose 1-phosphate <=> Diphosphate + UDP-glucose (R00289, EC 2.7.7.9). Catalysed by UTP--glucose-1-phosphate uridylyltransferase: KALB_747.

[dTDP-L-Rha biosynthesis, Glc-1P => dTDP-L-Rha (module M00793, complete in this genome)]
Step 1: D-Glucose 1-phosphate => dTDP-glucose. dTTP + D-Glucose 1-phosphate <=> Diphosphate + dTDP-glucose (R02328, EC 2.7.7.24). Catalysed by glucose-1-phosphate thymidylyltransferase: acuS6 (KALB_6571), KALB_8268.
Step 2: dTDP-glucose => dTDP-4-oxo-6-deoxy-D-glucose. dTDP-glucose <=> dTDP-4-oxo-6-deoxy-D-glucose + H2O (R06513, EC 4.2.1.46). Catalysed by dTDP-glucose 4,6-dehydratase: acuS2 (KALB_6585), KALB_7929.
Step 3: dTDP-4-oxo-6-deoxy-D-glucose <=> dTDP-4-dehydro-beta-L-rhamnose (R06514, EC 5.1.3.13). Catalysed by dTDP-4-dehydrorhamnose 3,5-epimerase: KALB_7854, KALB_8429.
Step 4: dTDP-4-dehydro-beta-L-rhamnose => dTDP-L-rhamnose. dTDP-L-rhamnose + NADP+ <=> dTDP-4-dehydro-beta-L-rhamnose + NADPH + H+ (R02777, EC 1.1.1.133). Catalysed by dTDP-4-dehydrorhamnose reductase: KALB_7928.

[GDP-Man biosynthesis, Fru-6P => GDP-Man (module M01000, complete in this genome)]
Step 1: D-Fructose 6-phosphate <=> D-Mannose 6-phosphate. D-Mannose 6-phosphate <=> D-Fructose 6-phosphate (R00772, EC 5.3.1.8). Catalysed by mannose-6-phosphate isomerase: KALB_7537, KALB_7904.
Step 2: D-Mannose 6-phosphate <=> D-Mannose 1-phosphate (R01818, EC 5.4.2.8). Catalysed by phosphomannomutase: KALB_7907, KALB_7990.
Step 3: D-Mannose 1-phosphate => GDP-mannose. GTP + D-Mannose 1-phosphate <=> Diphosphate + GDP-mannose (R00885, EC 2.7.7.13). Catalysed by mannose-1-phosphate guanylyltransferase: KALB_7917.

[UDP-Gal biosynthesis, Gal => UDP-Gal (module M00554, complete in this genome)]
Step 1: alpha-D-Galactose => alpha-D-Galactose 1-phosphate. ATP + alpha-D-Galactose <=> ADP + alpha-D-Galactose 1-phosphate (R01092, EC 2.7.1.6). Catalysed by galactokinase: KALB_6910.
Step 2: alpha-D-Galactose 1-phosphate => UDP-alpha-D-galactose. UDP-glucose + alpha-D-Galactose 1-phosphate <=> D-Glucose 1-phosphate + UDP-alpha-D-galactose (R00955, EC 2.7.7.12). Catalysed by UDPglucose--hexose-1-phosphate uridylyltransferase: KALB_729.

[UDP-Galf biosynthesis, UDP-Glc => UDP-Galf (module M01004, complete in this genome)]
Step 1: UDP-glucose <=> UDP-alpha-D-galactose (R00291, EC 5.1.3.2). Catalysed by UDP-glucose 4-epimerase: KALB_2484, KALB_6911, KALB_8364.
Step 2: UDP-alpha-D-galactose <=> UDP-alpha-D-galactofuranose (R00505, EC 5.4.99.9). Catalysed by UDP-galactopyranose mutase: KALB_164, KALB_5757.

[dTDP-L-megosamine biosynthesis (module M00800, partly present)]
Step 1: dTDP-4-oxo-6-deoxy-D-glucose => dTDP-3,4-dioxo-2,6-dideoxy-D-glucose. dTDP-4-oxo-6-deoxy-D-glucose <=> dTDP-3,4-dioxo-2,6-dideoxy-D-glucose + H2O (R05518, EC 4.2.1.159). Catalysed by dTDP-4-dehydro-6-deoxy-alpha-D-glucopyranose 2,3-dehydratase: acuS4 (KALB_6582).
Step 2: dTDP-3,4-dioxo-2,6-dideoxy-D-glucose => dTDP-3-amino-2,3,6-trideoxy-4-keto-D-glucose. dTDP-3,4-dioxo-2,6-dideoxy-D-glucose + L-Glutamate <=> dTDP-3-amino-2,3,6-trideoxy-4-keto-D-glucose + 2-Oxoglutarate (R06631, EC 2.6.1.-). Catalysed by dTDP-3-amino-2,3,6-trideoxy-4-keto-D-glucose/dTDP-3-amino-3,4,6-trideoxy-alpha-D-glucose/dTDP-2,6-dideoxy-D-kanosamine transaminase: acuN1 (KALB_6580).
Step 3: dTDP-3-amino-2,3,6-trideoxy-4-keto-D-glucose => dTDP-3-N,N-dimethylamino-2,3,6-trideoxy-4-keto-D-glucose. Reaction R11045. No gene is listed for this step.
Step 4: dTDP-3-N,N-dimethylamino-2,3,6-trideoxy-4-keto-D-glucose <=> dTDP-3-N,N-dimethylamino-4-oxo-2,3,6-trideoxy-L-allose (R11046, EC 5.1.3.-). Catalysed by 5-epimerase: acuS3 (KALB_6583).
Step 5: dTDP-3-N,N-dimethylamino-4-oxo-2,3,6-trideoxy-L-allose => dTDP-L-megosamine. Reaction R11047. No gene is listed for this step.

[dTDP-D-desosamine biosynthesis (module M00797, partly present)]
Step 1: dTDP-4-oxo-6-deoxy-D-glucose => dTDP-4-amino-4,6-dideoxy-D-glucose. dTDP-4-amino-4,6-dideoxy-D-glucose + 2-Oxoglutarate <=> dTDP-4-oxo-6-deoxy-D-glucose + L-Glutamate (R02773, EC 2.6.1.33). Catalysed by dTDP-4-amino-4,6-dideoxy-D-glucose transaminase: KALB_4714, acuN2 (KALB_6578).
Step 2: dTDP-4-amino-4,6-dideoxy-D-glucose => dTDP-3-oxo-4,6-dideoxy-D-glucose. Reaction R08583. No gene is listed for this step.
Step 3: dTDP-3-oxo-4,6-dideoxy-D-glucose => dTDP-3-amino-3,4,6-trideoxy-D-glucose. dTDP-3-oxo-4,6-dideoxy-D-glucose + L-Glutamate <=> dTDP-3-amino-3,4,6-trideoxy-D-glucose + 2-Oxoglutarate (R06426, EC 2.6.1.106). Catalysed by dTDP-3-amino-2,3,6-trideoxy-4-keto-D-glucose/dTDP-3-amino-3,4,6-trideoxy-alpha-D-glucose/dTDP-2,6-dideoxy-D-kanosamine transaminase: acuN1.
Step 4: dTDP-3-amino-3,4,6-trideoxy-D-glucose => dTDP-D-desosamine. Reaction R06427. No gene is listed for this step.

[Further reactions]
- dTDP-3-methyl-4-oxo-2,6-dideoxy-D-glucose <=> dTDP-3-methyl-4-oxo-2,6-dideoxy-L-allose (R08934, EC 5.1.3.-). Catalysed by 5-epimerase: acuS3.
- dTDP-4-oxo-2,6-dideoxy-D-allose <=> dTDP-4-oxo-2,6-dideoxy-L-mannose (R06433, EC 5.1.3.-). Catalysed by 5-epimerase: acuS3.
- D-Glucose 1-phosphate => CDP-glucose. CTP + D-Glucose 1-phosphate <=> Diphosphate + CDP-glucose (R00956, EC 2.7.7.33). Catalysed by glucose-1-phosphate cytidylyltransferase: KALB_8432.
- UDP-N-acetyl-alpha-D-glucosamine => UDP-N-acetyl-2-amino-2-deoxy-D-glucuronate. UDP-N-acetyl-alpha-D-glucosamine + 2 NAD+ + H2O <=> UDP-N-acetyl-2-amino-2-deoxy-D-glucuronate + 2 NADH + 2 H+ (R00421, EC 1.1.1.136). Catalysed by UDP-N-acetyl-D-glucosamine dehydrogenase: KALB_1807, KALB_5211.
- dTDP-3-oxo-2,6-dideoxy-D-glucose <=> dTDP-2,6-dideoxy-D-kanosamine (R08928). Catalysed by dTDP-3-amino-2,3,6-trideoxy-4-keto-D-glucose/dTDP-3-amino-3,4,6-trideoxy-alpha-D-glucose/dTDP-2,6-dideoxy-D-kanosamine transaminase: acuN1.
- 1,6-Anhydro-N-acetyl-beta-muramate => N-Acetylmuramic acid 6-phosphate. ATP + 1,6-Anhydro-N-acetyl-beta-muramate + H2O <=> ADP + N-Acetylmuramic acid 6-phosphate (R12755, EC 2.7.1.170). Catalysed by anhydro-N-acetylmuramic acid kinase: KALB_7327.
- UDP-glucose => UDP-glucuronate. UDP-glucose + H2O + 2 NAD+ <=> UDP-glucuronate + 2 NADH + 2 H+ (R00286, EC 1.1.1.22). Catalysed by UDPglucose 6-dehydrogenase: KALB_57.
- UDP-N-acetyl-alpha-D-glucosamine <=> UDP-N-acetyl-D-mannosamine (R00420, EC 5.1.3.14). Catalysed by UDP-N-acetylglucosamine 2-epimerase (non-hydrolysing): KALB_1240, KALB_156, KALB_3592, KALB_5989, KALB_6279.
- dTDP-3-amino-2,3,6-trideoxy-4-keto-D-glucose => dTDP-3-amino-2,3,6-trideoxy-C-methyl-D-erythro-hexopyranos-4-ulose. dTDP-3-amino-2,3,6-trideoxy-4-keto-D-glucose + S-Adenosyl-L-methionine <=> dTDP-3-amino-2,3,6-trideoxy-C-methyl-D-erythro-hexopyranos-4-ulose + S-Adenosyl-L-homocysteine (R06627). Catalysed by methylation protein EvaC: acuS1 (KALB_6588).
- dTDP-3-amino-2,3,6-trideoxy-C-methyl-D-erythro-hexopyranos-4-ulose <=> dTDP-L-4-oxovancosamine (R06628, EC 5.1.3.-). Catalysed by 5-epimerase: acuS3.
- dTDP-3-amino-2,3,6-trideoxy-4-keto-D-glucose <=> dTDP-3-amino-4-oxo-2,3,6-trideoxy-L-allose (R11138). Catalysed by 5-epimerase: acuS3.
- D-Glucose 1-phosphate => ADP-glucose. ATP + D-Glucose 1-phosphate <=> Diphosphate + ADP-glucose (R00948, EC 2.7.7.27). Catalysed by glucose-1-phosphate adenylyltransferase: KALB_955.
- dTDP-6-deoxy-beta-L-talose <=> dTDP-L-rhamnose (R10279, EC 5.1.3.25). Catalysed by dTDP-L-rhamnose 4-epimerase: KALB_4991, KALB_739.
- alpha-D-Glucose 6-phosphate <=> D-Fructose 6-phosphate (R13199, EC 5.3.1.9). Catalysed by glucose-6-phosphate isomerase: KALB_2810.
- UDP-L-arabinose <=> UDP-L-arabinofuranose (R09009, EC 5.4.99.9). Catalysed by UDP-galactopyranose mutase: KALB_164, KALB_5757.
- D-Fructose => D-Fructose 6-phosphate. ATP + D-Fructose <=> ADP + D-Fructose 6-phosphate (R00760, EC 2.7.1.4). Catalysed by fructokinase: KALB_622.

[Modules complete in this genome]
- UDP-Glc biosynthesis, Glc => UDP-Glc (M00549)
- UDP-Gal biosynthesis, Gal => UDP-Gal (M00554)
- dTDP-L-Rha biosynthesis, Glc-1P => dTDP-L-Rha (M00793)
- UDP-GlcNAc biosynthesis, prokaryotes, Fru-6P => UDP-GlcNAc (M00909)
- UDP-MurNAc biosynthesis, Fru-6P => UDP-MurNAc (M00995)
- UDP-Galf biosynthesis, UDP-Glc => UDP-Galf (M01004)
- GDP-Man biosynthesis, Fru-6P => GDP-Man (M01000)
